Phosphatidylethanolamine Biosynthesis PE(18:1(11Z)/18:3(6Z,9Z,12Z)) (SMP0071755, PW072771)

Organism: Arabidopsis thaliana
Category: Metabolite Pathway / Metabolic

Description
Phosphatidylethanolamines (PE) are a class of phospholipids that incorporate a phosphoric acid headgroup into a diacylglycerol backbone. They are the second most abundant phospholipid in eukaryotic cell membranes, and contrary to phosphatidylcholine, it is concentrated with phosphatidylserine in the cell membrane's inner leaflet. In Arabidopsis thaliana, there exist two phosphatidylethanolamine biosynthesis pathways. The first pathway consists of mainly enzymes localized to either the cytosol or the cell membrane. Cell membrane-localized enzymes in this pathway are not drawn as such for clarity. Instead, they are indicated with a dark green colour and appear to be free floating in the cytosol. This first pathway begins with serine decarboxylase catalyzing the biosynthesis of ethanolamine from serine. It requires pyridoxal 5'-phosphate as a cofactor. Next, choline/ethanolamine kinase, localized to the cell membrane, catalyzes the conversion of ethanolamine to phosphoethanolamine. Then ethanolamine-phosphate cytidylyltransferase, localized to the mitochondria outer membrane, catalyzes the conversion of phosphoethanolamine to CDP-ethanolamine. Last, choline/ethanolaminephosphotransferase, localized to the cell membrane, catalyzes phosphatidylethanolamine CDP-ethanolamine, respectively. The second pathway consists of mainly enzymes localized to the endoplasmic reticulum membrane (also depicted in dark green in the image. Beginning in the cytosol, glycerol-3-phosphate dehydrogenase [NAD(+)] catalyzes the interconversion of glycerone phosphate (from glycolysis) and glycerol 3-phosphate. After glycerol 3-phosphate enters the endoplasmic reticulum, glycerol-3-phosphate acyltransferase esterifies the acyl-group from acyl-CoA to the sn-1 position of glycerol-3-phosphate. Third, 1-acyl-sn-glycerol-3-phosphate acyltransferase 2 catalyzes the conversion of lysophosphatidic acid (LPA or 1-acyl-sn-glycerol 3-phosphate) into phosphatidic acid (PA or 1,2-diacyl-sn-glycerol 3-phosphate) by incorporating an acyl moiety at the 2nd position. Fourth, phosphatidate cytidylyltransferase catalyzes the conversion of a 1,2-diacyl-sn-glycerol 3-phosphate into a CDP-diacylglycerol. It requires a magnesium ion as a cofactor. Fifth, CDP-diacylglycerol--serine O-phosphatidyltransferase catalyzes the synthesis of phosphatidylserine from L-serine and a CDP-diacylglycerol. Last, phosphatidylserine decarboxylase catalyzes the formation of phosphatidylethanolamine from phosphatidylserine. It requires pyruvate as a cofactor.

Proteins
choline/ethanolamine kinase (CK1, Q9M9H6); serine decarboxylase (EMB1075, Q9MA74); phospholipase D alpha (PLDALPHA1, Q38882); phosphatidylserine decarboxylase proenzyme 3 (PSD3, A4GNA8); non-specific phospholipase C4 (NPC4, Q9SRQ7); choline/ethanolaminephosphotransferase 1 (AAPT1, O82567); ethanolamine-phosphate cytidylyltransferase (PECT1, Q9ZVI9); CDP-diacylglycerol--serine O-phosphatidyltransferase (PSS1, F4HXY7); 1-acyl-sn-glycerol-3-phosphate acyltransferase 2 (LPAT2, Q8LG50); phosphatidate cytidylyltransferase 1 (CDS1, O04928); glycerol-3-phosphate dehydrogenase [NAD(+)] (GPDHC1, O22216); glycerol-3-phosphate acyltransferase 1 (GPAT1, Q9SHJ5)

Metabolites
Adenosine diphosphate; Adenosine triphosphate; CDP-DG(18:1(11Z)/18:3(6Z,9Z,12Z)); CDP-Ethanolamine; Carbon dioxide; Coenzyme A; Cytidine monophosphate; Cytidine triphosphate; DG(18:1(11Z)/18:3(6Z,9Z,12Z)/0:0); Dihydroxyacetone phosphate; Ethanolamine; Glycerol 3-phosphate; Hydrogen Ion; L-Serine; LPA(18:1(11Z)/0:0); NAD; NADH; O-Phosphoethanolamine; PA(18:1(11Z)/18:3(6Z,9Z,12Z)); PE(18:1(11Z)/18:3(6Z,9Z,12Z)); PS(18:1(11Z)/18:3(6Z,9Z,12Z)); Pyrophosphate; Water; cis-Vaccenoyl-CoA; gamma-Linolenoyl-CoA

Reactions and transport
1. Hydrogen Ion + L-Serine => Ethanolamine + Carbon dioxide; catalyst: serine decarboxylase (EMB1075); EC 4.1.1.-
2. Ethanolamine + Adenosine triphosphate => Adenosine diphosphate + Hydrogen Ion + O-Phosphoethanolamine; catalyst: choline/ethanolamine kinase (CK1); EC 2.7.1.82
3. Cytidine triphosphate + O-Phosphoethanolamine => CDP-Ethanolamine + Pyrophosphate; catalyst: ethanolamine-phosphate cytidylyltransferase (PECT1); EC 2.7.7.14
4. NADH + Dihydroxyacetone phosphate + Hydrogen Ion <=> NAD + Glycerol 3-phosphate; catalyst: glycerol-3-phosphate dehydrogenase [NAD(+)] (GPDHC1); EC 1.1.1.8
5. Transport: Glycerol 3-phosphate [Cytosol] => Glycerol 3-phosphate [Endoplasmic Reticulum]
6. Glycerol 3-phosphate + cis-Vaccenoyl-CoA => Coenzyme A + LPA(18:1(11Z)/0:0); catalyst: glycerol-3-phosphate acyltransferase 1 (GPAT1)
7. gamma-Linolenoyl-CoA + LPA(18:1(11Z)/0:0) => Coenzyme A + PA(18:1(11Z)/18:3(6Z,9Z,12Z)); catalyst: 1-acyl-sn-glycerol-3-phosphate acyltransferase 2 (LPAT2)
8. PA(18:1(11Z)/18:3(6Z,9Z,12Z)) + Cytidine triphosphate => Pyrophosphate + CDP-DG(18:1(11Z)/18:3(6Z,9Z,12Z)); catalyst: phosphatidate cytidylyltransferase 1 (CDS1)
9. L-Serine + CDP-DG(18:1(11Z)/18:3(6Z,9Z,12Z)) => Cytidine monophosphate + PS(18:1(11Z)/18:3(6Z,9Z,12Z)); catalyst: CDP-diacylglycerol--serine O-phosphatidyltransferase (PSS1)
10. PS(18:1(11Z)/18:3(6Z,9Z,12Z)) => Carbon dioxide + PE(18:1(11Z)/18:3(6Z,9Z,12Z)); catalyst: phosphatidylserine decarboxylase proenzyme 3 (PSD3)
11. Transport: PE(18:1(11Z)/18:3(6Z,9Z,12Z)) [Endoplasmic Reticulum] => PE(18:1(11Z)/18:3(6Z,9Z,12Z)) [Cytosol]
12. Water + PE(18:1(11Z)/18:3(6Z,9Z,12Z)) => DG(18:1(11Z)/18:3(6Z,9Z,12Z)/0:0) + O-Phosphoethanolamine; catalyst: non-specific phospholipase C4 (NPC4)
13. CDP-Ethanolamine + DG(18:1(11Z)/18:3(6Z,9Z,12Z)/0:0) => Cytidine monophosphate + PE(18:1(11Z)/18:3(6Z,9Z,12Z)); catalyst: choline/ethanolaminephosphotransferase 1 (AAPT1)
14. Water + PE(18:1(11Z)/18:3(6Z,9Z,12Z)) => Ethanolamine + PA(18:1(11Z)/18:3(6Z,9Z,12Z)); catalyst: phospholipase D alpha (PLDALPHA1)

Linked pathways
Phosphatidylcholine Biosynthesis via O-Phosphoethanolamine; Glycolysis via Dihydroxyacetone phosphate

References
PMID 21554450, PMID 15772283, PMID 22791820, PMID 23995083, PMID 15147879, PMID 11130712, PMID 27862469, PMID 14593172